One subsystem of ec042 (PaulineGHG/aucomana), a genome-scale metabolic model of an organism or community that the file does not name: 3 reactions and 6 genes.

1. dihydrolipoyl dehydrogenase (E3 component of pyruvate and 2-oxoglutarate dehydrogenase
   a [pyruvate dehydrogenase E2 protein] N6-dihydrolipoyl-L-lysine + NAD+ -> a [pyruvate dehydrogenase E2 protein] N6-lipoyl-L-lysine + NADH + H+  (cytosol)
   Genes: (EC042_0963) or (EC042_0115) or (EC042_0114) or (EC042_0113) or (EC042_0112)

2. dihydrolipoamide acetyltransferase component (E2) of pyruvate dehydrogenase
   pyruvate + a [pyruvate dehydrogenase E2 protein] N6-lipoyl-L-lysine + H+ -> a [pyruvate dehydrogenase E2 protein] N6-S-acetyldihydrolipoyl-L-lysine + CO2  (cytosol)
   Genes: (EC042_0113) or (EC042_0963) or (EC042_0114)

3. dihydrolipoamide acetyltransferase component (E2) of pyruvate dehydrogenase
   coenzyme A + a [pyruvate dehydrogenase E2 protein] N6-S-acetyldihydrolipoyl-L-lysine -> acetyl-CoA + a [pyruvate dehydrogenase E2 protein] N6-dihydrolipoyl-L-lysine  (cytosol)
   Genes: (EC042_0114) or (EC042_0113) or (EC042_0963) or (EC042_2507)

Genes: EC042_0963, EC042_0115, EC042_0114, EC042_0113, EC042_0112, EC042_2507

Subsystem: pyruvate decarboxylation to acetyl CoA